Methylglyoxal Metabolism in an organism or community that the file does not name
Subsystem of E_coli_CFT073 (behzadk/ParaGEM), a genome-scale metabolic model of an organism or community that the file does not name. It holds 6 reactions and 10 genes.
The model file names no subsystems; reactions are grouped by the subsystem or pathway that their identifiers have in BiGG, VMH, KEGG or MetaCyc, so a group may be only a fragment of its pathway.

1. Methylglyoxal synthase, EC 4.2.3.3
   Dihydroxyacetone phosphate -> Methylglyoxal + Phosphate  (cytosol)
   Genes: AAN79568_1 or AAN81070_1 (can also be spontaneous)

2. Aldose reductase (methylglyoxal), EC 1.1.1.-
   H+ + Methylglyoxal + NADPH -> Acetol + NADP+  (cytosol)
   Genes: AAN78734_1 or AAN80645_1 or AAN82181_1 or AAN82190_1

3. D-Lactaldehyde:NAD+ 1-oxidoreductase, EC 1.1.1.79
   H+ + Methylglyoxal + NADH -> D-Lactaldehyde + NAD+  (cytosol)
   Genes: AAN83332_1

4. Lacaldehyde reductase (R-propane-1,2-diol forming), EC 1.1.1.77
   H+ + D-Lactaldehyde + NADH <-> (R)-Propane-1,2-diol + NAD+  (cytosol)

5. Lactoylglutathione lyase, EC 4.4.1.5
   Reduced glutathione + Methylglyoxal -> (R)-S-Lactoylglutathione  (cytosol)
   Genes: AAN80504_1

6. Hydroxyacylglutathione hydrolase, EC 3.1.2.6
   H2O + (R)-S-Lactoylglutathione -> Reduced glutathione + H+ + D-Lactate  (cytosol)
   Genes: AAN78739_1 or AAN79537_1